One subsystem of pcSecKmarx_NG (edkerk/pcSecYeastSpecies), a genome-scale metabolic model of an organism or community that the file does not name: 21501 reactions and 269 genes (part 102 of 104).
The model file names no subsystems; reactions are grouped by the subsystem or pathway that their identifiers have in BiGG, VMH, KEGG or MetaCyc, so a group may be only a fragment of its pathway.

reaction | equation | compartment | EC | gene rule | PMID
r_1474_19_fwd_complex_formation | KLMA_10532_folding [cell envelope] -> r 1474 19 fwd complex [cytoplasm] | several | - | - | -
r_1474_19_rvs_complex_formation | KLMA_10532_folding [cell envelope] -> r 1474 19 rvs complex [cytoplasm] | several | - | - | -
r_1474_2_fwd_complex_formation | KLMA_40123_folding [cell envelope] -> r 1474 2 fwd complex [cytoplasm] | several | - | - | -
r_1474_2_rvs_complex_formation | KLMA_40123_folding [cell envelope] -> r 1474 2 rvs complex [cytoplasm] | several | - | - | -
r_1474_3_fwd_complex_formation | KLMA_60074_folding [cell envelope] -> r 1474 3 fwd complex [cytoplasm] | several | - | - | -
r_1474_3_rvs_complex_formation | KLMA_60074_folding [cell envelope] -> r 1474 3 rvs complex [cytoplasm] | several | - | - | -
r_1474_5_fwd_complex_formation | KLMA_10394_folding [cell envelope] -> r 1474 5 fwd complex [cytoplasm] | several | - | - | -
r_1474_5_rvs_complex_formation | KLMA_10394_folding [cell envelope] -> r 1474 5 rvs complex [cytoplasm] | several | - | - | -
r_1474_6_fwd_complex_formation | KLMA_10071_folding [cell envelope] -> r 1474 6 fwd complex [cytoplasm] | several | - | - | -
r_1474_6_rvs_complex_formation | KLMA_10071_folding [cell envelope] -> r 1474 6 rvs complex [cytoplasm] | several | - | - | -
r_1474_7_fwd_complex_formation | KLMA_80054_folding [cell envelope] -> r 1474 7 fwd complex [cytoplasm] | several | - | - | -
r_1474_7_rvs_complex_formation | KLMA_80054_folding [cell envelope] -> r 1474 7 rvs complex [cytoplasm] | several | - | - | -
r_1475_15_fwd_complex_formation | KLMA_30073_folding [cell envelope] -> r 1475 15 fwd complex [cytoplasm] | several | - | - | -
r_1475_15_rvs_complex_formation | KLMA_30073_folding [cell envelope] -> r 1475 15 rvs complex [cytoplasm] | several | - | - | -
r_1475_16_fwd_complex_formation | KLMA_50233_folding [cell envelope] -> r 1475 16 fwd complex [cytoplasm] | several | - | - | -
r_1475_16_rvs_complex_formation | KLMA_50233_folding [cell envelope] -> r 1475 16 rvs complex [cytoplasm] | several | - | - | -
r_1475_17_fwd_complex_formation | KLMA_50232_folding [cell envelope] -> r 1475 17 fwd complex [cytoplasm] | several | - | - | -
r_1475_17_rvs_complex_formation | KLMA_50232_folding [cell envelope] -> r 1475 17 rvs complex [cytoplasm] | several | - | - | -
r_1475_18_fwd_complex_formation | KLMA_10532_folding [cell envelope] -> r 1475 18 fwd complex [cytoplasm] | several | - | - | -
r_1475_18_rvs_complex_formation | KLMA_10532_folding [cell envelope] -> r 1475 18 rvs complex [cytoplasm] | several | - | - | -
r_1475_1_fwd_complex_formation | KLMA_80174_folding [cell envelope] -> r 1475 1 fwd complex [cytoplasm] | several | - | - | -
r_1475_1_rvs_complex_formation | KLMA_80174_folding [cell envelope] -> r 1475 1 rvs complex [cytoplasm] | several | - | - | -
r_1475_2_fwd_complex_formation | KLMA_40123_folding [cell envelope] -> r 1475 2 fwd complex [cytoplasm] | several | - | - | -
r_1475_2_rvs_complex_formation | KLMA_40123_folding [cell envelope] -> r 1475 2 rvs complex [cytoplasm] | several | - | - | -
r_1475_3_fwd_complex_formation | KLMA_60074_folding [cell envelope] -> r 1475 3 fwd complex [cytoplasm] | several | - | - | -
r_1475_3_rvs_complex_formation | KLMA_60074_folding [cell envelope] -> r 1475 3 rvs complex [cytoplasm] | several | - | - | -
r_1475_4_fwd_complex_formation | KLMA_10789_folding [cell envelope] -> r 1475 4 fwd complex [cytoplasm] | several | - | - | -
r_1475_4_rvs_complex_formation | KLMA_10789_folding [cell envelope] -> r 1475 4 rvs complex [cytoplasm] | several | - | - | -
r_1475_5_fwd_complex_formation | KLMA_10394_folding [cell envelope] -> r 1475 5 fwd complex [cytoplasm] | several | - | - | -
r_1475_5_rvs_complex_formation | KLMA_10394_folding [cell envelope] -> r 1475 5 rvs complex [cytoplasm] | several | - | - | -
r_1475_6_fwd_complex_formation | KLMA_10071_folding [cell envelope] -> r 1475 6 fwd complex [cytoplasm] | several | - | - | -
r_1475_6_rvs_complex_formation | KLMA_10071_folding [cell envelope] -> r 1475 6 rvs complex [cytoplasm] | several | - | - | -
r_1475_7_fwd_complex_formation | KLMA_80054_folding [cell envelope] -> r 1475 7 fwd complex [cytoplasm] | several | - | - | -
r_1475_7_rvs_complex_formation | KLMA_80054_folding [cell envelope] -> r 1475 7 rvs complex [cytoplasm] | several | - | - | -
r_1477_1_fwd_complex_formation | KLMA_40084_folding [cell envelope] -> r 1477 1 fwd complex [cytoplasm] | several | - | - | -
r_1477_1_rvs_complex_formation | KLMA_40084_folding [cell envelope] -> r 1477 1 rvs complex [cytoplasm] | several | - | - | -
r_1477_2_fwd_complex_formation | KLMA_50139_folding [cell envelope] -> r 1477 2 fwd complex [cytoplasm] | several | - | - | -
r_1477_2_rvs_complex_formation | KLMA_50139_folding [cell envelope] -> r 1477 2 rvs complex [cytoplasm] | several | - | - | -
r_1478_19_fwd_complex_formation | KLMA_50233_folding [cell envelope] -> r 1478 19 fwd complex [cytoplasm] | several | - | - | -
r_1478_19_rvs_complex_formation | KLMA_50233_folding [cell envelope] -> r 1478 19 rvs complex [cytoplasm] | several | - | - | -
r_1478_1_fwd_complex_formation | KLMA_80174_folding [cell envelope] -> r 1478 1 fwd complex [cytoplasm] | several | - | - | -
r_1478_1_rvs_complex_formation | KLMA_80174_folding [cell envelope] -> r 1478 1 rvs complex [cytoplasm] | several | - | - | -
r_1478_28_fwd_complex_formation | KLMA_40084_folding [cell envelope] -> r 1478 28 fwd complex [cytoplasm] | several | - | - | -
r_1478_28_rvs_complex_formation | KLMA_40084_folding [cell envelope] -> r 1478 28 rvs complex [cytoplasm] | several | - | - | -
r_1478_29_fwd_complex_formation | KLMA_50139_folding [cell envelope] -> r 1478 29 fwd complex [cytoplasm] | several | - | - | -
r_1478_29_rvs_complex_formation | KLMA_50139_folding [cell envelope] -> r 1478 29 rvs complex [cytoplasm] | several | - | - | -
r_1478_4_fwd_complex_formation | KLMA_10789_folding [cell envelope] -> r 1478 4 fwd complex [cytoplasm] | several | - | - | -
r_1478_4_rvs_complex_formation | KLMA_10789_folding [cell envelope] -> r 1478 4 rvs complex [cytoplasm] | several | - | - | -
r_1479_15_fwd_complex_formation | KLMA_50233_folding [cell envelope] -> r 1479 15 fwd complex [cytoplasm] | several | - | - | -
r_1479_15_rvs_complex_formation | KLMA_50233_folding [cell envelope] -> r 1479 15 rvs complex [cytoplasm] | several | - | - | -
r_1479_19_fwd_complex_formation | KLMA_20151_folding [cell envelope] -> r 1479 19 fwd complex [cytoplasm] | several | - | - | -
r_1479_19_rvs_complex_formation | KLMA_20151_folding [cell envelope] -> r 1479 19 rvs complex [cytoplasm] | several | - | - | -
r_1479_1_fwd_complex_formation | KLMA_80174_folding [cell envelope] -> r 1479 1 fwd complex [cytoplasm] | several | - | - | -
r_1479_1_rvs_complex_formation | KLMA_80174_folding [cell envelope] -> r 1479 1 rvs complex [cytoplasm] | several | - | - | -
r_1479_20_fwd_complex_formation | KLMA_40084_folding [cell envelope] -> r 1479 20 fwd complex [cytoplasm] | several | - | - | -
r_1479_20_rvs_complex_formation | KLMA_40084_folding [cell envelope] -> r 1479 20 rvs complex [cytoplasm] | several | - | - | -
r_1479_21_fwd_complex_formation | KLMA_50139_folding [cell envelope] -> r 1479 21 fwd complex [cytoplasm] | several | - | - | -
r_1479_21_rvs_complex_formation | KLMA_50139_folding [cell envelope] -> r 1479 21 rvs complex [cytoplasm] | several | - | - | -
r_1479_6_fwd_complex_formation | KLMA_10789_folding [cell envelope] -> r 1479 6 fwd complex [cytoplasm] | several | - | - | -
r_1479_6_rvs_complex_formation | KLMA_10789_folding [cell envelope] -> r 1479 6 rvs complex [cytoplasm] | several | - | - | -
r_1480_10_fwd_complex_formation | KLMA_80068_folding [cell envelope] -> r 1480 10 fwd complex [cytoplasm] | several | - | - | -
r_1480_10_rvs_complex_formation | KLMA_80068_folding [cell envelope] -> r 1480 10 rvs complex [cytoplasm] | several | - | - | -
r_1480_1_fwd_complex_formation | KLMA_70354_folding [cell envelope] -> r 1480 1 fwd complex [cytoplasm] | several | - | - | -
r_1480_1_rvs_complex_formation | KLMA_70354_folding [cell envelope] -> r 1480 1 rvs complex [cytoplasm] | several | - | - | -
r_1480_2_fwd_complex_formation | KLMA_60531_folding [cell envelope] -> r 1480 2 fwd complex [cytoplasm] | several | - | - | -
r_1480_2_rvs_complex_formation | KLMA_60531_folding [cell envelope] -> r 1480 2 rvs complex [cytoplasm] | several | - | - | -
r_1480_4_fwd_complex_formation | KLMA_60041_folding [cell envelope] -> r 1480 4 fwd complex [cytoplasm] | several | - | - | -
r_1480_4_rvs_complex_formation | KLMA_60041_folding [cell envelope] -> r 1480 4 rvs complex [cytoplasm] | several | - | - | -
r_1480_5_fwd_complex_formation | KLMA_30093_folding [cell envelope] -> r 1480 5 fwd complex [cytoplasm] | several | - | - | -
r_1480_5_rvs_complex_formation | KLMA_30093_folding [cell envelope] -> r 1480 5 rvs complex [cytoplasm] | several | - | - | -
r_1480_6_fwd_complex_formation | KLMA_20795_folding [cell envelope] -> r 1480 6 fwd complex [cytoplasm] | several | - | - | -
r_1480_6_rvs_complex_formation | KLMA_20795_folding [cell envelope] -> r 1480 6 rvs complex [cytoplasm] | several | - | - | -
r_1480_7_fwd_complex_formation | KLMA_20485_folding [cell envelope] -> r 1480 7 fwd complex [cytoplasm] | several | - | - | -
r_1480_7_rvs_complex_formation | KLMA_20485_folding [cell envelope] -> r 1480 7 rvs complex [cytoplasm] | several | - | - | -
r_1480_8_fwd_complex_formation | KLMA_50433_folding [cell envelope] -> r 1480 8 fwd complex [cytoplasm] | several | - | - | -
r_1480_8_rvs_complex_formation | KLMA_50433_folding [cell envelope] -> r 1480 8 rvs complex [cytoplasm] | several | - | - | -
r_1481_1_fwd_complex_formation | KLMA_40084_folding [cell envelope] -> r 1481 1 fwd complex [cytoplasm] | several | - | - | -
r_1481_1_rvs_complex_formation | KLMA_40084_folding [cell envelope] -> r 1481 1 rvs complex [cytoplasm] | several | - | - | -
r_1481_2_fwd_complex_formation | KLMA_50139_folding [cell envelope] -> r 1481 2 fwd complex [cytoplasm] | several | - | - | -
r_1481_2_rvs_complex_formation | KLMA_50139_folding [cell envelope] -> r 1481 2 rvs complex [cytoplasm] | several | - | - | -
r_1482_1_fwd_complex_formation | KLMA_70354_folding [cell envelope] -> r 1482 1 fwd complex [cytoplasm] | several | - | - | -
r_1482_1_rvs_complex_formation | KLMA_70354_folding [cell envelope] -> r 1482 1 rvs complex [cytoplasm] | several | - | - | -
r_1482_2_fwd_complex_formation | KLMA_60531_folding [cell envelope] -> r 1482 2 fwd complex [cytoplasm] | several | - | - | -
r_1482_2_rvs_complex_formation | KLMA_60531_folding [cell envelope] -> r 1482 2 rvs complex [cytoplasm] | several | - | - | -
r_1482_3_fwd_complex_formation | KLMA_60041_folding [cell envelope] -> r 1482 3 fwd complex [cytoplasm] | several | - | - | -
r_1482_3_rvs_complex_formation | KLMA_60041_folding [cell envelope] -> r 1482 3 rvs complex [cytoplasm] | several | - | - | -
r_1482_4_fwd_complex_formation | KLMA_30093_folding [cell envelope] -> r 1482 4 fwd complex [cytoplasm] | several | - | - | -
r_1482_4_rvs_complex_formation | KLMA_30093_folding [cell envelope] -> r 1482 4 rvs complex [cytoplasm] | several | - | - | -
r_1482_5_fwd_complex_formation | KLMA_20795_folding [cell envelope] -> r 1482 5 fwd complex [cytoplasm] | several | - | - | -
r_1482_5_rvs_complex_formation | KLMA_20795_folding [cell envelope] -> r 1482 5 rvs complex [cytoplasm] | several | - | - | -
r_1482_6_fwd_complex_formation | KLMA_20485_folding [cell envelope] -> r 1482 6 fwd complex [cytoplasm] | several | - | - | -
r_1482_6_rvs_complex_formation | KLMA_20485_folding [cell envelope] -> r 1482 6 rvs complex [cytoplasm] | several | - | - | -
r_1482_7_fwd_complex_formation | KLMA_50433_folding [cell envelope] -> r 1482 7 fwd complex [cytoplasm] | several | - | - | -
r_1482_7_rvs_complex_formation | KLMA_50433_folding [cell envelope] -> r 1482 7 rvs complex [cytoplasm] | several | - | - | -
r_1482_8_fwd_complex_formation | KLMA_80068_folding [cell envelope] -> r 1482 8 fwd complex [cytoplasm] | several | - | - | -
r_1482_8_rvs_complex_formation | KLMA_80068_folding [cell envelope] -> r 1482 8 rvs complex [cytoplasm] | several | - | - | -
r_1483_1_fwd_complex_formation | KLMA_70354_folding [cell envelope] -> r 1483 1 fwd complex [cytoplasm] | several | - | - | -
r_1483_1_rvs_complex_formation | KLMA_70354_folding [cell envelope] -> r 1483 1 rvs complex [cytoplasm] | several | - | - | -
r_1483_2_fwd_complex_formation | KLMA_60531_folding [cell envelope] -> r 1483 2 fwd complex [cytoplasm] | several | - | - | -
r_1483_2_rvs_complex_formation | KLMA_60531_folding [cell envelope] -> r 1483 2 rvs complex [cytoplasm] | several | - | - | -
r_1483_3_fwd_complex_formation | KLMA_60041_folding [cell envelope] -> r 1483 3 fwd complex [cytoplasm] | several | - | - | -
r_1483_3_rvs_complex_formation | KLMA_60041_folding [cell envelope] -> r 1483 3 rvs complex [cytoplasm] | several | - | - | -
r_1483_4_fwd_complex_formation | KLMA_30093_folding [cell envelope] -> r 1483 4 fwd complex [cytoplasm] | several | - | - | -
r_1483_4_rvs_complex_formation | KLMA_30093_folding [cell envelope] -> r 1483 4 rvs complex [cytoplasm] | several | - | - | -
r_1483_5_fwd_complex_formation | KLMA_20795_folding [cell envelope] -> r 1483 5 fwd complex [cytoplasm] | several | - | - | -
r_1483_5_rvs_complex_formation | KLMA_20795_folding [cell envelope] -> r 1483 5 rvs complex [cytoplasm] | several | - | - | -
r_1483_6_fwd_complex_formation | KLMA_20485_folding [cell envelope] -> r 1483 6 fwd complex [cytoplasm] | several | - | - | -
r_1483_6_rvs_complex_formation | KLMA_20485_folding [cell envelope] -> r 1483 6 rvs complex [cytoplasm] | several | - | - | -
r_1483_7_fwd_complex_formation | KLMA_50433_folding [cell envelope] -> r 1483 7 fwd complex [cytoplasm] | several | - | - | -
r_1483_7_rvs_complex_formation | KLMA_50433_folding [cell envelope] -> r 1483 7 rvs complex [cytoplasm] | several | - | - | -
r_1483_8_fwd_complex_formation | KLMA_80068_folding [cell envelope] -> r 1483 8 fwd complex [cytoplasm] | several | - | - | -
r_1483_8_rvs_complex_formation | KLMA_80068_folding [cell envelope] -> r 1483 8 rvs complex [cytoplasm] | several | - | - | -
r_1484_1_fwd_complex_formation | KLMA_40084_folding [cell envelope] -> r 1484 1 fwd complex [cytoplasm] | several | - | - | -
r_1484_1_rvs_complex_formation | KLMA_40084_folding [cell envelope] -> r 1484 1 rvs complex [cytoplasm] | several | - | - | -
r_1484_2_fwd_complex_formation | KLMA_50139_folding [cell envelope] -> r 1484 2 fwd complex [cytoplasm] | several | - | - | -
r_1484_2_rvs_complex_formation | KLMA_50139_folding [cell envelope] -> r 1484 2 rvs complex [cytoplasm] | several | - | - | -
r_1485_1_fwd_complex_formation | KLMA_70354_folding [cell envelope] -> r 1485 1 fwd complex [cytoplasm] | several | - | - | -
r_1485_1_rvs_complex_formation | KLMA_70354_folding [cell envelope] -> r 1485 1 rvs complex [cytoplasm] | several | - | - | -
r_1485_2_fwd_complex_formation | KLMA_60531_folding [cell envelope] -> r 1485 2 fwd complex [cytoplasm] | several | - | - | -
r_1485_2_rvs_complex_formation | KLMA_60531_folding [cell envelope] -> r 1485 2 rvs complex [cytoplasm] | several | - | - | -
r_1485_3_fwd_complex_formation | KLMA_30093_folding [cell envelope] -> r 1485 3 fwd complex [cytoplasm] | several | - | - | -
r_1485_3_rvs_complex_formation | KLMA_30093_folding [cell envelope] -> r 1485 3 rvs complex [cytoplasm] | several | - | - | -
r_1485_4_fwd_complex_formation | KLMA_20795_folding [cell envelope] -> r 1485 4 fwd complex [cytoplasm] | several | - | - | -
r_1485_4_rvs_complex_formation | KLMA_20795_folding [cell envelope] -> r 1485 4 rvs complex [cytoplasm] | several | - | - | -
r_1485_5_fwd_complex_formation | KLMA_50433_folding [cell envelope] -> r 1485 5 fwd complex [cytoplasm] | several | - | - | -
r_1485_5_rvs_complex_formation | KLMA_50433_folding [cell envelope] -> r 1485 5 rvs complex [cytoplasm] | several | - | - | -
r_1485_6_fwd_complex_formation | KLMA_80068_folding [cell envelope] -> r 1485 6 fwd complex [cytoplasm] | several | - | - | -
r_1485_6_rvs_complex_formation | KLMA_80068_folding [cell envelope] -> r 1485 6 rvs complex [cytoplasm] | several | - | - | -
r_1486_1_fwd_complex_formation | KLMA_70354_folding [cell envelope] -> r 1486 1 fwd complex [cytoplasm] | several | - | - | -
r_1486_1_rvs_complex_formation | KLMA_70354_folding [cell envelope] -> r 1486 1 rvs complex [cytoplasm] | several | - | - | -
r_1486_2_fwd_complex_formation | KLMA_60531_folding [cell envelope] -> r 1486 2 fwd complex [cytoplasm] | several | - | - | -
r_1486_2_rvs_complex_formation | KLMA_60531_folding [cell envelope] -> r 1486 2 rvs complex [cytoplasm] | several | - | - | -
r_1486_3_fwd_complex_formation | KLMA_30093_folding [cell envelope] -> r 1486 3 fwd complex [cytoplasm] | several | - | - | -
r_1486_3_rvs_complex_formation | KLMA_30093_folding [cell envelope] -> r 1486 3 rvs complex [cytoplasm] | several | - | - | -
r_1486_4_fwd_complex_formation | KLMA_20795_folding [cell envelope] -> r 1486 4 fwd complex [cytoplasm] | several | - | - | -
r_1486_4_rvs_complex_formation | KLMA_20795_folding [cell envelope] -> r 1486 4 rvs complex [cytoplasm] | several | - | - | -
r_1486_5_fwd_complex_formation | KLMA_50433_folding [cell envelope] -> r 1486 5 fwd complex [cytoplasm] | several | - | - | -
r_1486_5_rvs_complex_formation | KLMA_50433_folding [cell envelope] -> r 1486 5 rvs complex [cytoplasm] | several | - | - | -
r_1486_6_fwd_complex_formation | KLMA_80068_folding [cell envelope] -> r 1486 6 fwd complex [cytoplasm] | several | - | - | -
r_1486_6_rvs_complex_formation | KLMA_80068_folding [cell envelope] -> r 1486 6 rvs complex [cytoplasm] | several | - | - | -
r_1488_1_fwd_complex_formation | KLMA_80071_folding [cell envelope] -> r 1488 1 fwd complex [cytoplasm] | several | - | - | -
r_1488_1_rvs_complex_formation | KLMA_80071_folding [cell envelope] -> r 1488 1 rvs complex [cytoplasm] | several | - | - | -
r_1488_2_fwd_complex_formation | KLMA_40096_folding [cell envelope] -> r 1488 2 fwd complex [cytoplasm] | several | - | - | -
r_1488_2_rvs_complex_formation | KLMA_40096_folding [cell envelope] -> r 1488 2 rvs complex [cytoplasm] | several | - | - | -
r_1488_3_fwd_complex_formation | KLMA_20544_folding [cell envelope] -> r 1488 3 fwd complex [cytoplasm] | several | - | - | -
r_1488_3_rvs_complex_formation | KLMA_20544_folding [cell envelope] -> r 1488 3 rvs complex [cytoplasm] | several | - | - | -
r_1489_1_complex_formation | KLMA_80174_folding [cell envelope] -> r 1489 1 complex [cytoplasm] | several | - | - | -
r_1489_15_complex_formation | KLMA_50233_folding [cell envelope] -> r 1489 15 complex [cytoplasm] | several | - | - | -
r_1489_17_complex_formation | KLMA_40096_folding [cell envelope] -> r 1489 17 complex [cytoplasm] | several | - | - | -
r_1489_18_complex_formation | KLMA_20544_folding [cell envelope] -> r 1489 18 complex [cytoplasm] | several | - | - | -
r_1489_19_complex_formation | KLMA_20151_folding [cell envelope] -> r 1489 19 complex [cytoplasm] | several | - | - | -
r_1489_20_complex_formation | KLMA_40084_folding [cell envelope] -> r 1489 20 complex [cytoplasm] | several | - | - | -
r_1489_21_complex_formation | KLMA_50139_folding [cell envelope] -> r 1489 21 complex [cytoplasm] | several | - | - | -
r_1489_6_complex_formation | KLMA_10789_folding [cell envelope] -> r 1489 6 complex [cytoplasm] | several | - | - | -
r_1489_8_complex_formation | KLMA_80071_folding [cell envelope] -> r 1489 8 complex [cytoplasm] | several | - | - | -
r_1490_10_fwd_complex_formation | KLMA_80071_folding [cell envelope] -> r 1490 10 fwd complex [cytoplasm] | several | - | - | -
r_1490_10_rvs_complex_formation | KLMA_80071_folding [cell envelope] -> r 1490 10 rvs complex [cytoplasm] | several | - | - | -
r_1490_11_rvs_complex_formation | KLMA_10009_folding [cell envelope] -> r 1490 11 rvs complex [cytoplasm] | several | - | - | -
r_1490_12_rvs_complex_formation | KLMA_30001_folding [cell envelope] -> r 1490 12 rvs complex [cytoplasm] | several | - | - | -
r_1490_13_rvs_complex_formation | KLMA_50001_folding [cell envelope] -> r 1490 13 rvs complex [cytoplasm] | several | - | - | -
r_1490_15_rvs_complex_formation | KLMA_60558_folding [cell envelope] -> r 1490 15 rvs complex [cytoplasm] | several | - | - | -
r_1490_16_rvs_complex_formation | KLMA_70001_folding [cell envelope] -> r 1490 16 rvs complex [cytoplasm] | several | - | - | -
r_1490_17_fwd_complex_formation | KLMA_30093_folding [cell envelope] -> r 1490 17 fwd complex [cytoplasm] | several | - | - | -
r_1490_17_rvs_complex_formation | KLMA_30093_folding [cell envelope] -> r 1490 17 rvs complex [cytoplasm] | several | - | - | -
r_1490_18_fwd_complex_formation | KLMA_20795_folding [cell envelope] -> r 1490 18 fwd complex [cytoplasm] | several | - | - | -
r_1490_18_rvs_complex_formation | KLMA_20795_folding [cell envelope] -> r 1490 18 rvs complex [cytoplasm] | several | - | - | -
r_1490_19_fwd_complex_formation | KLMA_50233_folding [cell envelope] -> r 1490 19 fwd complex [cytoplasm] | several | - | - | -
r_1490_19_rvs_complex_formation | KLMA_50233_folding [cell envelope] -> r 1490 19 rvs complex [cytoplasm] | several | - | - | -
r_1490_1_fwd_complex_formation | KLMA_70354_folding [cell envelope] -> r 1490 1 fwd complex [cytoplasm] | several | - | - | -
r_1490_1_rvs_complex_formation | KLMA_70354_folding [cell envelope] -> r 1490 1 rvs complex [cytoplasm] | several | - | - | -
r_1490_21_fwd_complex_formation | KLMA_50433_folding [cell envelope] -> r 1490 21 fwd complex [cytoplasm] | several | - | - | -
r_1490_21_rvs_complex_formation | KLMA_50433_folding [cell envelope] -> r 1490 21 rvs complex [cytoplasm] | several | - | - | -
r_1490_22_fwd_complex_formation | KLMA_40096_folding [cell envelope] -> r 1490 22 fwd complex [cytoplasm] | several | - | - | -
r_1490_22_rvs_complex_formation | KLMA_40096_folding [cell envelope] -> r 1490 22 rvs complex [cytoplasm] | several | - | - | -
r_1490_23_fwd_complex_formation | KLMA_20544_folding [cell envelope] -> r 1490 23 fwd complex [cytoplasm] | several | - | - | -
r_1490_23_rvs_complex_formation | KLMA_20544_folding [cell envelope] -> r 1490 23 rvs complex [cytoplasm] | several | - | - | -
r_1490_24_fwd_complex_formation | KLMA_20151_folding [cell envelope] -> r 1490 24 fwd complex [cytoplasm] | several | - | - | -
r_1490_24_rvs_complex_formation | KLMA_20151_folding [cell envelope] -> r 1490 24 rvs complex [cytoplasm] | several | - | - | -
r_1490_25_fwd_complex_formation | KLMA_40084_folding [cell envelope] -> r 1490 25 fwd complex [cytoplasm] | several | - | - | -
r_1490_25_rvs_complex_formation | KLMA_40084_folding [cell envelope] -> r 1490 25 rvs complex [cytoplasm] | several | - | - | -
r_1490_26_fwd_complex_formation | KLMA_50139_folding [cell envelope] -> r 1490 26 fwd complex [cytoplasm] | several | - | - | -
r_1490_26_rvs_complex_formation | KLMA_50139_folding [cell envelope] -> r 1490 26 rvs complex [cytoplasm] | several | - | - | -
r_1490_27_fwd_complex_formation | KLMA_80068_folding [cell envelope] -> r 1490 27 fwd complex [cytoplasm] | several | - | - | -
r_1490_27_rvs_complex_formation | KLMA_80068_folding [cell envelope] -> r 1490 27 rvs complex [cytoplasm] | several | - | - | -
r_1490_2_fwd_complex_formation | KLMA_80174_folding [cell envelope] -> r 1490 2 fwd complex [cytoplasm] | several | - | - | -
r_1490_2_rvs_complex_formation | KLMA_80174_folding [cell envelope] -> r 1490 2 rvs complex [cytoplasm] | several | - | - | -
r_1490_7_fwd_complex_formation | KLMA_10789_folding [cell envelope] -> r 1490 7 fwd complex [cytoplasm] | several | - | - | -
r_1490_7_rvs_complex_formation | KLMA_10789_folding [cell envelope] -> r 1490 7 rvs complex [cytoplasm] | several | - | - | -
r_1490_8_fwd_complex_formation | KLMA_60531_folding [cell envelope] -> r 1490 8 fwd complex [cytoplasm] | several | - | - | -
r_1490_8_rvs_complex_formation | KLMA_60531_folding [cell envelope] -> r 1490 8 rvs complex [cytoplasm] | several | - | - | -
r_1491_1_fwd_complex_formation | KLMA_70354_folding [cell envelope] -> r 1491 1 fwd complex [cytoplasm] | several | - | - | -
r_1491_1_rvs_complex_formation | KLMA_70354_folding [cell envelope] -> r 1491 1 rvs complex [cytoplasm] | several | - | - | -
r_1491_2_fwd_complex_formation | KLMA_60531_folding [cell envelope] -> r 1491 2 fwd complex [cytoplasm] | several | - | - | -
r_1491_2_rvs_complex_formation | KLMA_60531_folding [cell envelope] -> r 1491 2 rvs complex [cytoplasm] | several | - | - | -
r_1491_3_fwd_complex_formation | KLMA_30093_folding [cell envelope] -> r 1491 3 fwd complex [cytoplasm] | several | - | - | -
r_1491_3_rvs_complex_formation | KLMA_30093_folding [cell envelope] -> r 1491 3 rvs complex [cytoplasm] | several | - | - | -
r_1491_4_fwd_complex_formation | KLMA_20795_folding [cell envelope] -> r 1491 4 fwd complex [cytoplasm] | several | - | - | -
r_1491_4_rvs_complex_formation | KLMA_20795_folding [cell envelope] -> r 1491 4 rvs complex [cytoplasm] | several | - | - | -
r_1491_5_fwd_complex_formation | KLMA_50433_folding [cell envelope] -> r 1491 5 fwd complex [cytoplasm] | several | - | - | -
r_1491_5_rvs_complex_formation | KLMA_50433_folding [cell envelope] -> r 1491 5 rvs complex [cytoplasm] | several | - | - | -
r_1491_6_fwd_complex_formation | KLMA_80068_folding [cell envelope] -> r 1491 6 fwd complex [cytoplasm] | several | - | - | -
r_1491_6_rvs_complex_formation | KLMA_80068_folding [cell envelope] -> r 1491 6 rvs complex [cytoplasm] | several | - | - | -
r_1492_10_fwd_complex_formation | KLMA_40096_folding [cell envelope] -> r 1492 10 fwd complex [cytoplasm] | several | - | - | -
r_1492_10_rvs_complex_formation | KLMA_40096_folding [cell envelope] -> r 1492 10 rvs complex [cytoplasm] | several | - | - | -
r_1492_11_fwd_complex_formation | KLMA_20544_folding [cell envelope] -> r 1492 11 fwd complex [cytoplasm] | several | - | - | -
r_1492_11_rvs_complex_formation | KLMA_20544_folding [cell envelope] -> r 1492 11 rvs complex [cytoplasm] | several | - | - | -
r_1492_12_fwd_complex_formation | KLMA_20151_folding [cell envelope] -> r 1492 12 fwd complex [cytoplasm] | several | - | - | -
r_1492_12_rvs_complex_formation | KLMA_20151_folding [cell envelope] -> r 1492 12 rvs complex [cytoplasm] | several | - | - | -
r_1492_13_fwd_complex_formation | KLMA_40084_folding [cell envelope] -> r 1492 13 fwd complex [cytoplasm] | several | - | - | -
r_1492_13_rvs_complex_formation | KLMA_40084_folding [cell envelope] -> r 1492 13 rvs complex [cytoplasm] | several | - | - | -
r_1492_14_fwd_complex_formation | KLMA_50139_folding [cell envelope] -> r 1492 14 fwd complex [cytoplasm] | several | - | - | -
r_1492_14_rvs_complex_formation | KLMA_50139_folding [cell envelope] -> r 1492 14 rvs complex [cytoplasm] | several | - | - | -
r_1492_6_fwd_complex_formation | KLMA_80071_folding [cell envelope] -> r 1492 6 fwd complex [cytoplasm] | several | - | - | -
r_1492_6_rvs_complex_formation | KLMA_80071_folding [cell envelope] -> r 1492 6 rvs complex [cytoplasm] | several | - | - | -
r_1492_8_fwd_complex_formation | KLMA_50233_folding [cell envelope] -> r 1492 8 fwd complex [cytoplasm] | several | - | - | -
r_1492_8_rvs_complex_formation | KLMA_50233_folding [cell envelope] -> r 1492 8 rvs complex [cytoplasm] | several | - | - | -
r_1493_10_fwd_complex_formation | KLMA_30001_folding [cell envelope] -> r 1493 10 fwd complex [cytoplasm] | several | - | - | -
r_1493_10_rvs_complex_formation | KLMA_30001_folding [cell envelope] -> r 1493 10 rvs complex [cytoplasm] | several | - | - | -
r_1493_11_fwd_complex_formation | KLMA_50001_folding [cell envelope] -> r 1493 11 fwd complex [cytoplasm] | several | - | - | -
r_1493_11_rvs_complex_formation | KLMA_50001_folding [cell envelope] -> r 1493 11 rvs complex [cytoplasm] | several | - | - | -
r_1493_13_fwd_complex_formation | KLMA_60558_folding [cell envelope] -> r 1493 13 fwd complex [cytoplasm] | several | - | - | -
r_1493_13_rvs_complex_formation | KLMA_60558_folding [cell envelope] -> r 1493 13 rvs complex [cytoplasm] | several | - | - | -
r_1493_14_fwd_complex_formation | KLMA_70001_folding [cell envelope] -> r 1493 14 fwd complex [cytoplasm] | several | - | - | -
r_1493_14_rvs_complex_formation | KLMA_70001_folding [cell envelope] -> r 1493 14 rvs complex [cytoplasm] | several | - | - | -
r_1493_15_fwd_complex_formation | KLMA_50233_folding [cell envelope] -> r 1493 15 fwd complex [cytoplasm] | several | - | - | -
r_1493_15_rvs_complex_formation | KLMA_50233_folding [cell envelope] -> r 1493 15 rvs complex [cytoplasm] | several | - | - | -
r_1493_17_fwd_complex_formation | KLMA_40096_folding [cell envelope] -> r 1493 17 fwd complex [cytoplasm] | several | - | - | -
r_1493_17_rvs_complex_formation | KLMA_40096_folding [cell envelope] -> r 1493 17 rvs complex [cytoplasm] | several | - | - | -
r_1493_18_fwd_complex_formation | KLMA_20544_folding [cell envelope] -> r 1493 18 fwd complex [cytoplasm] | several | - | - | -
r_1493_18_rvs_complex_formation | KLMA_20544_folding [cell envelope] -> r 1493 18 rvs complex [cytoplasm] | several | - | - | -
r_1493_19_fwd_complex_formation | KLMA_20151_folding [cell envelope] -> r 1493 19 fwd complex [cytoplasm] | several | - | - | -
r_1493_19_rvs_complex_formation | KLMA_20151_folding [cell envelope] -> r 1493 19 rvs complex [cytoplasm] | several | - | - | -
r_1493_1_fwd_complex_formation | KLMA_80174_folding [cell envelope] -> r 1493 1 fwd complex [cytoplasm] | several | - | - | -
r_1493_1_rvs_complex_formation | KLMA_80174_folding [cell envelope] -> r 1493 1 rvs complex [cytoplasm] | several | - | - | -
r_1493_20_fwd_complex_formation | KLMA_40084_folding [cell envelope] -> r 1493 20 fwd complex [cytoplasm] | several | - | - | -
r_1493_20_rvs_complex_formation | KLMA_40084_folding [cell envelope] -> r 1493 20 rvs complex [cytoplasm] | several | - | - | -
r_1493_21_fwd_complex_formation | KLMA_50139_folding [cell envelope] -> r 1493 21 fwd complex [cytoplasm] | several | - | - | -
r_1493_21_rvs_complex_formation | KLMA_50139_folding [cell envelope] -> r 1493 21 rvs complex [cytoplasm] | several | - | - | -
r_1493_6_fwd_complex_formation | KLMA_10789_folding [cell envelope] -> r 1493 6 fwd complex [cytoplasm] | several | - | - | -
r_1493_6_rvs_complex_formation | KLMA_10789_folding [cell envelope] -> r 1493 6 rvs complex [cytoplasm] | several | - | - | -
r_1493_8_fwd_complex_formation | KLMA_80071_folding [cell envelope] -> r 1493 8 fwd complex [cytoplasm] | several | - | - | -
r_1493_8_rvs_complex_formation | KLMA_80071_folding [cell envelope] -> r 1493 8 rvs complex [cytoplasm] | several | - | - | -
r_1493_9_fwd_complex_formation | KLMA_10009_folding [cell envelope] -> r 1493 9 fwd complex [cytoplasm] | several | - | - | -
r_1493_9_rvs_complex_formation | KLMA_10009_folding [cell envelope] -> r 1493 9 rvs complex [cytoplasm] | several | - | - | -
r_1494_10_fwd_complex_formation | KLMA_30001_folding [cell envelope] -> r 1494 10 fwd complex [cytoplasm] | several | - | - | -
r_1494_10_rvs_complex_formation | KLMA_30001_folding [cell envelope] -> r 1494 10 rvs complex [cytoplasm] | several | - | - | -
r_1494_11_fwd_complex_formation | KLMA_50001_folding [cell envelope] -> r 1494 11 fwd complex [cytoplasm] | several | - | - | -
r_1494_11_rvs_complex_formation | KLMA_50001_folding [cell envelope] -> r 1494 11 rvs complex [cytoplasm] | several | - | - | -
r_1494_13_fwd_complex_formation | KLMA_60558_folding [cell envelope] -> r 1494 13 fwd complex [cytoplasm] | several | - | - | -
r_1494_13_rvs_complex_formation | KLMA_60558_folding [cell envelope] -> r 1494 13 rvs complex [cytoplasm] | several | - | - | -
r_1494_14_fwd_complex_formation | KLMA_70001_folding [cell envelope] -> r 1494 14 fwd complex [cytoplasm] | several | - | - | -
r_1494_14_rvs_complex_formation | KLMA_70001_folding [cell envelope] -> r 1494 14 rvs complex [cytoplasm] | several | - | - | -
r_1494_15_fwd_complex_formation | KLMA_50233_folding [cell envelope] -> r 1494 15 fwd complex [cytoplasm] | several | - | - | -
r_1494_15_rvs_complex_formation | KLMA_50233_folding [cell envelope] -> r 1494 15 rvs complex [cytoplasm] | several | - | - | -
r_1494_17_fwd_complex_formation | KLMA_40096_folding [cell envelope] -> r 1494 17 fwd complex [cytoplasm] | several | - | - | -
r_1494_17_rvs_complex_formation | KLMA_40096_folding [cell envelope] -> r 1494 17 rvs complex [cytoplasm] | several | - | - | -
r_1494_18_fwd_complex_formation | KLMA_20544_folding [cell envelope] -> r 1494 18 fwd complex [cytoplasm] | several | - | - | -
r_1494_18_rvs_complex_formation | KLMA_20544_folding [cell envelope] -> r 1494 18 rvs complex [cytoplasm] | several | - | - | -
r_1494_19_fwd_complex_formation | KLMA_20151_folding [cell envelope] -> r 1494 19 fwd complex [cytoplasm] | several | - | - | -
r_1494_19_rvs_complex_formation | KLMA_20151_folding [cell envelope] -> r 1494 19 rvs complex [cytoplasm] | several | - | - | -
r_1494_1_fwd_complex_formation | KLMA_80174_folding [cell envelope] -> r 1494 1 fwd complex [cytoplasm] | several | - | - | -
r_1494_1_rvs_complex_formation | KLMA_80174_folding [cell envelope] -> r 1494 1 rvs complex [cytoplasm] | several | - | - | -
r_1494_20_fwd_complex_formation | KLMA_40084_folding [cell envelope] -> r 1494 20 fwd complex [cytoplasm] | several | - | - | -
r_1494_20_rvs_complex_formation | KLMA_40084_folding [cell envelope] -> r 1494 20 rvs complex [cytoplasm] | several | - | - | -
r_1494_21_fwd_complex_formation | KLMA_50139_folding [cell envelope] -> r 1494 21 fwd complex [cytoplasm] | several | - | - | -
r_1494_21_rvs_complex_formation | KLMA_50139_folding [cell envelope] -> r 1494 21 rvs complex [cytoplasm] | several | - | - | -
r_1494_6_fwd_complex_formation | KLMA_10789_folding [cell envelope] -> r 1494 6 fwd complex [cytoplasm] | several | - | - | -
r_1494_6_rvs_complex_formation | KLMA_10789_folding [cell envelope] -> r 1494 6 rvs complex [cytoplasm] | several | - | - | -
r_1494_8_fwd_complex_formation | KLMA_80071_folding [cell envelope] -> r 1494 8 fwd complex [cytoplasm] | several | - | - | -
r_1494_8_rvs_complex_formation | KLMA_80071_folding [cell envelope] -> r 1494 8 rvs complex [cytoplasm] | several | - | - | -
r_1494_9_fwd_complex_formation | KLMA_10009_folding [cell envelope] -> r 1494 9 fwd complex [cytoplasm] | several | - | - | -
r_1494_9_rvs_complex_formation | KLMA_10009_folding [cell envelope] -> r 1494 9 rvs complex [cytoplasm] | several | - | - | -
r_1495_10_fwd_complex_formation | KLMA_80068_folding [cell envelope] -> r 1495 10 fwd complex [cytoplasm] | several | - | - | -
r_1495_10_rvs_complex_formation | KLMA_80068_folding [cell envelope] -> r 1495 10 rvs complex [cytoplasm] | several | - | - | -
r_1495_1_fwd_complex_formation | KLMA_70354_folding [cell envelope] -> r 1495 1 fwd complex [cytoplasm] | several | - | - | -
r_1495_1_rvs_complex_formation | KLMA_70354_folding [cell envelope] -> r 1495 1 rvs complex [cytoplasm] | several | - | - | -
r_1495_2_fwd_complex_formation | KLMA_60531_folding [cell envelope] -> r 1495 2 fwd complex [cytoplasm] | several | - | - | -
r_1495_2_rvs_complex_formation | KLMA_60531_folding [cell envelope] -> r 1495 2 rvs complex [cytoplasm] | several | - | - | -
r_1495_4_fwd_complex_formation | KLMA_60041_folding [cell envelope] -> r 1495 4 fwd complex [cytoplasm] | several | - | - | -
r_1495_4_rvs_complex_formation | KLMA_60041_folding [cell envelope] -> r 1495 4 rvs complex [cytoplasm] | several | - | - | -
r_1495_5_fwd_complex_formation | KLMA_30093_folding [cell envelope] -> r 1495 5 fwd complex [cytoplasm] | several | - | - | -
r_1495_5_rvs_complex_formation | KLMA_30093_folding [cell envelope] -> r 1495 5 rvs complex [cytoplasm] | several | - | - | -
r_1495_6_fwd_complex_formation | KLMA_20795_folding [cell envelope] -> r 1495 6 fwd complex [cytoplasm] | several | - | - | -
r_1495_6_rvs_complex_formation | KLMA_20795_folding [cell envelope] -> r 1495 6 rvs complex [cytoplasm] | several | - | - | -
r_1495_7_fwd_complex_formation | KLMA_20485_folding [cell envelope] -> r 1495 7 fwd complex [cytoplasm] | several | - | - | -
r_1495_7_rvs_complex_formation | KLMA_20485_folding [cell envelope] -> r 1495 7 rvs complex [cytoplasm] | several | - | - | -
r_1495_9_fwd_complex_formation | KLMA_50433_folding [cell envelope] -> r 1495 9 fwd complex [cytoplasm] | several | - | - | -
r_1495_9_rvs_complex_formation | KLMA_50433_folding [cell envelope] -> r 1495 9 rvs complex [cytoplasm] | several | - | - | -
r_1496_10_fwd_complex_formation | KLMA_80068_folding [cell envelope] -> r 1496 10 fwd complex [cytoplasm] | several | - | - | -
r_1496_10_rvs_complex_formation | KLMA_80068_folding [cell envelope] -> r 1496 10 rvs complex [cytoplasm] | several | - | - | -
r_1496_1_fwd_complex_formation | KLMA_70354_folding [cell envelope] -> r 1496 1 fwd complex [cytoplasm] | several | - | - | -
r_1496_1_rvs_complex_formation | KLMA_70354_folding [cell envelope] -> r 1496 1 rvs complex [cytoplasm] | several | - | - | -
r_1496_2_fwd_complex_formation | KLMA_60531_folding [cell envelope] -> r 1496 2 fwd complex [cytoplasm] | several | - | - | -
r_1496_2_rvs_complex_formation | KLMA_60531_folding [cell envelope] -> r 1496 2 rvs complex [cytoplasm] | several | - | - | -
r_1496_4_fwd_complex_formation | KLMA_60041_folding [cell envelope] -> r 1496 4 fwd complex [cytoplasm] | several | - | - | -
r_1496_4_rvs_complex_formation | KLMA_60041_folding [cell envelope] -> r 1496 4 rvs complex [cytoplasm] | several | - | - | -
r_1496_5_fwd_complex_formation | KLMA_30093_folding [cell envelope] -> r 1496 5 fwd complex [cytoplasm] | several | - | - | -
r_1496_5_rvs_complex_formation | KLMA_30093_folding [cell envelope] -> r 1496 5 rvs complex [cytoplasm] | several | - | - | -

Subsystem: Transport